One subsystem of AGORA2 Enterococcus faecium 9830512 2, a genome-scale metabolic model of Enterococcus faecium 9830512 2, version 2.01: 18 reactions and 19 genes.

1. acetaldehyde dehydrogenase (acetylating), EC 1.2.1.10
   Acetaldehyde + Coenzyme A + Nicotinamide adenine dinucleotide <-> Acetyl-CoA + proton + Nicotinamide adenine dinucleotide - reduced  (cytosol)
   Genes: SGK_RS04285

2. Acetyl-CoA:carbon-dioxide ligase (ADP-forming), EC 6.4.1.2
   Acetyl-CoA + Carboxybiotin-carboxyl-carrier protein -> Holocarboxylase (biotin covalent bound to Lys residue of apoC) + Malonyl-CoA  (cytosol)
   Genes: SGK_RS14070 and SGK_RS14065

3. Pyruvate-flavodoxin oxidoreductase (EC 1.2.7.-), EC 1.2.7.1
   Acetyl-CoA + Carbon dioxide + Reduced ferredoxin <-> Coenzyme A + Oxidized ferredoxin + proton + Pyruvate  (cytosol)
   Genes: SGK_RS10935

4. D-Lactate Dehydrogenase, EC 1.1.1.28
   D-lactate + Nicotinamide adenine dinucleotide <-> proton + Nicotinamide adenine dinucleotide - reduced + Pyruvate  (cytosol)
   Genes: SGK_RS13085 or SGK_RS15435

5. pyruvate formate lyase, EC 2.3.1.54
   Coenzyme A + Pyruvate -> Acetyl-CoA + Formate  (cytosol)
   Genes: SGK_RS13235 or SGK_RS13230

6. phosphotransacetylase, EC 2.3.1.8
   Acetyl-CoA + hydrogenphosphate <-> Acetyl phosphate + Coenzyme A  (cytosol)
   Genes: SGK_RS08985

7. acetate kinase, EC 2.7.2.1
   Acetate + ATP <-> Acetyl phosphate + ADP  (cytosol)
   Genes: SGK_RS06225

8. pyruvate oxidase, EC 1.2.3.3
   proton + O2 + hydrogenphosphate + Pyruvate -> Acetyl phosphate + Carbon dioxide + Hydrogen peroxide  (cytosol)
   Genes: SGK_RS03465

9. alcohol dehydrogenase (glycerol), EC 1.1.1.1
   D-Glyceraldehyde + proton + Nicotinamide adenine dinucleotide - reduced <-> Glycerol + Nicotinamide adenine dinucleotide  (cytosol)
   Genes: SGK_RS04285

10. Dihydroxyacetone phosphotransferase, EC 2.7.1.121
   glycerone + Phosphoenolpyruvate -> Dihydroxyacetone phosphate + Pyruvate  (cytosol)
   Genes: SGK_RS05025 or SGK_RS05025 or SGK_RS05035 or SGK_RS05030

11. Methylglyoxal Synthase, EC 4.2.3.3
   Dihydroxyacetone phosphate -> methylglyoxal + hydrogenphosphate  (cytosol)
   Genes: SGK_RS07470

12. Lactoylglutathione Lyase, EC 4.4.1.5
   Reduced glutathione + methylglyoxal -> (R)-S-lactoylglutathionate(1-)  (cytosol)
   Genes: SGK_RS09370

13. Hydroxyacylglutathione Hydrolase, EC 3.1.2.6
   Water + (R)-S-lactoylglutathionate(1-) -> Reduced glutathione + proton + D-lactate  (cytosol)
   Genes: SGK_RS12725

14. D-Lactate dehydrogenase irreversible, EC 1.1.2.4, 1.1.2.5
   2 Ferricytochrome c + D-lactate -> 2 Ferrocytochrome C + 2 proton + Pyruvate  (cytosol)
   Genes: SGK_RS15435 or SGK_RS13085

15. D-lactate dehydrogenase, EC 1.1.2.4
   D-lactate + Ubiquinone-8 -> Pyruvate + Ubiquinol-8  (cytosol)
   Genes: SGK_RS15435 or SGK_RS13085

16. L-Lactate dehydrogenase, irreversible
   2 Ferricytochrome c + L-lactate -> 2 Ferrocytochrome C + 2 proton + Pyruvate  (cytosol)
   Genes: SGK_RS06045 or SGK_RS12125

17. L-Lactate dehydrogenase (ubiquinone), EC 1.1.2.3
   L-lactate + Ubiquinone-8 -> Pyruvate + Ubiquinol-8  (cytosol)
   Genes: SGK_RS12125 or SGK_RS06045

18. L-Lactate dehydrogenase (menaquinone), EC 1.1.2.3
   L-lactate + Menaquinone 8 -> Menaquinol 8 + Pyruvate  (cytosol)
   Genes: SGK_RS12125 or SGK_RS06045

Subsystem: Pyruvate metabolism